Citric acid cycle in Mycobacterium abscessus M94
Subsystem of AGORA2 Mycobacterium abscessus M94, a genome-scale metabolic model of Mycobacterium abscessus M94, version 2.01. It holds 22 reactions and 27 genes.
Reactions are grouped by the subsystem they have in other AGORA2 strains.

reaction | equation | compartment | EC | gene rule | PMID
ACONTa: aconitase (half-reaction A, Citrate hydro-lyase) | Citrate <-> cis-Aconitate + H2O | cytoplasm | 4.2.1.3 | S7W_RS15445 and S7W_RS15445 | -
ACONTb: aconitase (half-reaction B, Isocitrate hydro-lyase) | cis-Aconitate + H2O <-> Isocitrate | cytoplasm | 4.2.1.3 | S7W_RS15445 and S7W_RS15445 | -
ICDHy: Isocitrate Dehydrogenase (NADP) | Isocitrate + NADP+ -> 2-Oxoglutarate + CO2 + NADPH | cytoplasm | 1.1.1.42 | 1158135.4.5117_10.peg or 1158135.4.5117_10.peg | -
OOR2r: 2-oxoglutarate synthase (rev) | CO2 + Reduced ferredoxin + Succinyl-CoA <-> 2-Oxoglutarate + CoA + Oxidized ferredoxin + H+ | cytoplasm | 1.2.7.3 | 1158135.4.1380_14.peg or 1158135.4.1381_15.peg | -
r0163c: 2-oxoglutarate dehydrogenase | 2-Oxoglutarate + H+ + Thiamine diphosphate -> 3-Carboxy-1-hydroxypropyl-ThPP + CO2 | cytoplasm | 1.2.4.2 | 1158135.4.3901_12_11.peg or 1158135.4.3901_12_11.peg | -
3CARLPDH: 3-Carboxy-1-hydroxypropyl-ThPP:lipoamide | 3-Carboxy-1-hydroxypropyl-ThPP + lipoamide <-> S-Succinyldihydrolipoamide + Thiamine diphosphate | cytoplasm | 1.2.4.2 | 1158135.4.3901_12_11.peg or 1158135.4.3901_12_11.peg | -
ICL: Isocitrate lyase | Isocitrate -> glyoxylate + Succinate | cytoplasm | 4.1.3.1 | 1158135.4.127_41.peg | -
SUCD1i: succinate dehydrogenase | FAD + Succinate -> FADH2 + Fumarate | cytoplasm | - | S7W_RS13025 or S7W_RS13030 or ((S7W_RS13035 or S7W_RS08020) and unknown gene and (S7W_RS13040 or S7W_RS08015)) | -
FRD2: fumarate reductase | Fumarate + Menaquinol 8 -> Menaquinone 8 + Succinate | cytoplasm | 1.3.99.1 | 1158135.4.2375_23.peg or 1158135.4.2376_22.peg or 1158135.4.3452_22.peg or 1158135.4.3453_23.peg | -
MDH3: Malate dehydrogenase (menaquinone 8 as acceptor) | L-malate + Menaquinone 8 -> Menaquinol 8 + Oxaloacetate | cytoplasm | 1.1.5.4 | 1158135.4.1787_40.peg or 1158135.4.2311_40.peg | -
OAASr: Oxaloacetate synthase, reversible | Citrate + CoA + H+ <-> Acetyl-CoA + H2O + Oxaloacetate | cytoplasm | 2.3.3.1, 2.3.3.3, 4.1.3.7 | 1158135.4.4501.peg or 1158135.4.4514.peg | -
PPCKr: phosphoenolpyruvate carboxykinase | ATP + Oxaloacetate <-> ADP + CO2 + Phosphoenolpyruvate | cytoplasm | 4.1.1.49 | - | -
SUCDimq: succinate dehydrogenase (irreversible) (menaquinone8) | Menaquinone 8 + Succinate -> Fumarate + Menaquinol 8 | cytoplasm | - | 1158135.4.2377_33.peg or 1158135.4.2378_29.peg | -
FRD3: fumarate reductase | 2-Demethylmenaquinol 8 + Fumarate -> 2-Demethylmenaquinone 8 + Succinate | cytoplasm | 1.3.99.1 | 1158135.4.2375_23.peg or 1158135.4.2376_22.peg or 1158135.4.3452_22.peg or 1158135.4.3453_23.peg | -
SUCDi: succinate dehydrogenase (irreversible) | Ubiquinone-8 + Succinate -> Fumarate + Ubiquinol-8 | cytoplasm | 1.3.5.2 | 1158135.4.2377_33.peg or 1158135.4.2378_29.peg | -
FRD7: fumarate reductase | Fumarate + Ubiquinol-8 -> Ubiquinone-8 + Succinate | cytoplasm | 1.3.99.1 | - | -
SUCOAS: succinyl-CoA synthetase (ADP-forming) | ATP + CoA + Succinate <-> ADP + phosphate + Succinyl-CoA | cytoplasm | 6.2.1.5 | 1158135.4.1992_21.peg or 1158135.4.1993_20.peg | -
r0556ci: succinyl-CoA:enzyme N6-(dihydrolipoyl)lysine S-succinyltransferase, irreversible | dihydrolipoamide + Succinyl-CoA -> S-Succinyldihydrolipoamide + CoA | cytoplasm | - | 1158135.4.3901_12_11.peg or 1158135.4.3901_12_11.peg | -
FUM: Fumarase | Fumarate + H2O <-> L-malate | cytoplasm | 4.2.1.2 | 1158135.4.2581_36.peg | -
MALFADOi: (S)-Malate:FAD oxidoreductase, irreversible | FAD + L-malate -> FADH2 + Oxaloacetate | cytoplasm | - | S7W_RS13325 or S7W_RS15680 | -
MDH2: Malate dehydrogenase (ubiquinone 8 as acceptor) | L-malate + Ubiquinone-8 -> Oxaloacetate + Ubiquinol-8 | cytoplasm | 1.1.5.4 | 1158135.4.1787_40.peg or 1158135.4.2311_40.peg | -
SUCD4: succinate dehyrdogenase | FADH2 + Ubiquinone-8 <-> FAD + Ubiquinol-8 | cytoplasm | 1.3.99.1 | ((S7W_RS13035 or S7W_RS08020) and (S7W_RS08015 or S7W_RS13040)) or S7W_RS13025 or S7W_RS13030 | -